Cholesterol metabolism in Serratia marcescens LCT SM213
Subsystem of AGORA2 Serratia marcescens LCT SM213, a genome-scale metabolic model of Serratia marcescens LCT SM213, version 2.01. It holds 4 reactions and 3 genes.

- Dimethylallyl diphosphate + Isopentenyl diphosphate → Geranyl diphosphate + Diphosphate in the cytosol. Dimethylallyltranstransferase (EC 2.5.1.1), encoded by UUS_RS0113230 and unknown gene and UUS_RS0116155 and unknown gene.
- Geranyl diphosphate + Isopentenyl diphosphate → Farnesyl diphosphate + Diphosphate in the cytosol. Geranyltranstransferase (EC 2.5.1.10), encoded by UUS_RS0113230 and unknown genes and UUS_RS0116155.
- Farnesyl diphosphate + Isopentenyl diphosphate → 2-trans,6-trans,10-trans-geranylgeranyl diphosphate(3-) + Diphosphate in the cytosol. Farnesyltranstransferase (EC 2.5.1.29), encoded by UUS_RS0116155.
- Farnesyl diphosphate + Isopentenyl diphosphate → Diphosphate + trans,trans,cis-Geranylgeranyl diphosphate in the cytosol. Farnesyltranstransferase (Trans, Trans, Cis-Geranylgeranyl Diphosphate-Generating) (EC 2.5.1.-), encoded by UUS_RS0119845.